One subsystem of Path2Models BMID000000141936, a genome-scale metabolic model of Propionibacterium acnes TypeIA2 P.acn33: 1 reaction and 1 gene.
The model assigns no subsystems; reactions are grouped by the KEGG pathway of their KEGG reaction, so a group may be only a fragment of its pathway. Arrows are two-way because the pipeline did not curate directions.

1. benzene,NADH:oxygene 1,2-oxidoreductase, EC 1.14.12.3
   H(+) + NADH(2-) + benzene + dioxygen <-> cis-1,2-dihydrobenzene-1,2-diol + NAD(+)  (intracellular)
   Genes: TIA2EST2_07670

Subsystem: Chlorocyclohexane and chlorobenzene degradation